GCF_020709535.1 (pascalaldo/bigg_models_data): Nucleotide Salvage Pathway
Organism: an organism or community that the file does not name
89 reactions and 82 genes.
The model file names no subsystems; reactions are grouped by the subsystem or pathway that their identifiers have in BiGG, VMH, KEGG or MetaCyc, so a group may be only a fragment of its pathway.

reaction | equation | compartment | EC | gene rule | PMID
ADK1: Adenylate kinase | AMP + ATP <-> 2 ADP | cytosol | 2.7.4.3 | CLOINNGCF_020709535_19445 | -
ADK3: Adentylate kinase (GTP) | AMP + GTP <-> ADP + GDP | cytosol | 2.7.4.10, 2.7.4.4 | CLOINNGCF_020709535_19445 | -
ADNCYC: Adenylate cyclase | ATP -> CAMP + Diphosphate | cytosol | 4.6.1.1 | CLOINNGCF_020709535_04045 or CLOINNGCF_020709535_04785 or CLOINNGCF_020709535_06280 | -
PDE1: 3',5'-cyclic-nucleotide phosphodiesterase | CAMP + H2O -> AMP + H+ | cytosol | 3.1.4.17, 3.1.4.53 | CLOINNGCF_020709535_08305 or CLOINNGCF_020709535_21100 | -
ADPRDP: ADPribose diphosphatase | ADPribose + H2O -> AMP + 2 H+ + Alpha-D-Ribose 5-phosphate | cytosol | 3.6.1.13 | CLOINNGCF_020709535_03860 or CLOINNGCF_020709535_04985 or CLOINNGCF_020709535_05585 | -
ATPHs: ATP amine hydrolysis (spontaneous) | ATP + H2O + H+ -> ITP + Ammonium | cytosol | 3.5.4.17, 3.5.4.18 | none (spontaneous) | -
ADK4: Adentylate kinase (ITP) | AMP + ITP <-> ADP + IDP | cytosol | - | CLOINNGCF_020709535_19445 | -
NTPP9: Nucleoside triphosphate pyrophosphorylase (itp) | H2O + ITP -> H+ + IMP + Diphosphate | cytosol | 3.6.1.-, 3.6.1.8, 3.6.1.9 | CLOINNGCF_020709535_06250 or CLOINNGCF_020709535_10575 | -
NTD11: 5'-nucleotidase (IMP) | H2O + IMP -> Inosine + Phosphate | cytosol | 3.1.3.5, 3.1.3.99 | CLOINNGCF_020709535_16160 | -
INSH: Inosine hydrolase | H2O + Inosine -> Hypoxanthine + D-Ribose | cytosol | 3.2.2.1, 3.2.2.2, 3.2.2.8 | CLOINNGCF_020709535_03185 | -
HXAND: Hypoxanthine dehydrogenase | H2O + Hypoxanthine + NAD+ -> H+ + NADH + Xanthine | cytosol | 1.17.1.4 | (CLOINNGCF_020709535_00195 and CLOINNGCF_020709535_00200) or (CLOINNGCF_020709535_00190 and CLOINNGCF_020709535_00195 and CLOINNGCF_020709535_00200) | -
PUNP7: Purine-nucleoside phosphorylase (Xanthosine) | Phosphate + Xanthosine <-> Alpha-D-Ribose 1-phosphate + Xanthine | cytosol | 2.4.2.-, 2.4.2.1 | CLOINNGCF_020709535_01545 or CLOINNGCF_020709535_08105 | -
PUNP1: Purine-nucleoside phosphorylase (Adenosine) | Adenosine + Phosphate <-> Adenine + Alpha-D-Ribose 1-phosphate | cytosol | 2.4.2.1 | CLOINNGCF_020709535_01545 or CLOINNGCF_020709535_03360 or CLOINNGCF_020709535_08105 | -
ADD: Adenine deaminase | Adenine + H2O + H+ -> Hypoxanthine + Ammonium | cytosol | 3.5.4.2 | CLOINNGCF_020709535_08745 or CLOINNGCF_020709535_09335 | -
HXPRT: Hypoxanthine phosphoribosyltransferase (Hypoxanthine) | Hypoxanthine + 5-Phospho-alpha-D-ribose 1-diphosphate -> IMP + Diphosphate | cytosol | 2.4.2.8 | CLOINNGCF_020709535_20675 | -
PUNP5: Purine-nucleoside phosphorylase (Inosine) | Inosine + Phosphate <-> Hypoxanthine + Alpha-D-Ribose 1-phosphate | cytosol | 2.4.2.1, 2.4.2.15 | CLOINNGCF_020709535_01545 or CLOINNGCF_020709535_08105 | -
PUNP6: Purine-nucleoside phosphorylase (Deoxyinosine) | Deoxyinosine + Phosphate <-> 2-Deoxy-D-ribose 1-phosphate + Hypoxanthine | cytosol | 2.4.2.1, 2.4.2.4 | CLOINNGCF_020709535_01545 or CLOINNGCF_020709535_08105 | -
DURIPP: Deoxyuridine phosphorylase | Deoxyuridine + Phosphate <-> 2-Deoxy-D-ribose 1-phosphate + Uracil | cytosol | 2.4.2.1, 2.4.2.2, 2.4.2.3, 2.4.2.4 | CLOINNGCF_020709535_01545 or CLOINNGCF_020709535_16405 | -
PUNP2: Purine-nucleoside phosphorylase (Deoxyadenosine) | Deoxyadenosine + Phosphate <-> 2-Deoxy-D-ribose 1-phosphate + Adenine | cytosol | 2.4.2.1 | CLOINNGCF_020709535_01545 or CLOINNGCF_020709535_08105 | -
PUNP4: Purine-nucleoside phosphorylase (Deoxyguanosine) | Deoxyguanosine + Phosphate <-> 2-Deoxy-D-ribose 1-phosphate + Guanine | cytosol | 2.4.2.1, 2.4.2.4 | CLOINNGCF_020709535_01545 or CLOINNGCF_020709535_08105 | -
TMDPP: Thymidine phosphorylase | Phosphate + Thymidine <-> 2-Deoxy-D-ribose 1-phosphate + Thymine | cytosol | 2.4.2.2, 2.4.2.4 | CLOINNGCF_020709535_16405 | -
GUAD: Guanine deaminase | Guanine + H2O + H+ -> Ammonium + Xanthine | cytosol | 3.5.4.3 | CLOINNGCF_020709535_14415 | -
XPPT: Xanthine phosphoribosyltransferase | 5-Phospho-alpha-D-ribose 1-diphosphate + Xanthine -> Diphosphate + Xanthosine 5'-phosphate | cytosol | 2.4.2.22, 2.4.2.8 | CLOINNGCF_020709535_19790 | -
GUAPRT: Guanine phosphoribosyltransferase | Guanine + 5-Phospho-alpha-D-ribose 1-diphosphate -> GMP + Diphosphate | cytosol | 2.4.2.22, 2.4.2.7, 2.4.2.8 | CLOINNGCF_020709535_20675 | -
GK1: Guanylate kinase (GMP:ATP) | ATP + GMP <-> ADP + GDP | cytosol | 2.7.4.8 | CLOINNGCF_020709535_06995 | -
PUNP3: Purine-nucleoside phosphorylase (Guanosine) | Guanosine + Phosphate <-> Guanine + Alpha-D-Ribose 1-phosphate | cytosol | 2.4.2.1, 2.4.2.15 | CLOINNGCF_020709535_01545 or CLOINNGCF_020709535_08105 | -
PYNP2r: Pyrimidine-nucleoside phosphorylase (uracil) | Phosphate + Uridine <-> Alpha-D-Ribose 1-phosphate + Uracil | cytosol | 2.4.2.2, 2.4.2.3 | CLOINNGCF_020709535_16405 or CLOINNGCF_020709535_20105 | -
UPPRT: Uracil phosphoribosyltransferase | 5-Phospho-alpha-D-ribose 1-diphosphate + Uracil -> Diphosphate + UMP | cytosol | 2.4.2.9 | CLOINNGCF_020709535_09780 or CLOINNGCF_020709535_13160 | -
NTD2: 5'-nucleotidase (UMP) | H2O + UMP -> Phosphate + Uridine | cytosol | 3.1.3.5 | CLOINNGCF_020709535_01380 | -
URIK1: Uridine kinase  ATPUridine | ATP + Uridine -> ADP + H+ + UMP | cytosol | 2.7.1.213, 2.7.1.48 | CLOINNGCF_020709535_03465 or CLOINNGCF_020709535_06185 | -
UMPK: UMP kinase | ATP + UMP <-> ADP + UDP | cytosol | 2.7.4.14, 2.7.4.22, 2.7.4.4 | CLOINNGCF_020709535_15980 or CLOINNGCF_020709535_16615 | -
URIK2: Uridine kinase (GTP:Uridine) | GTP + Uridine -> GDP + H+ + UMP | cytosol | 2.7.1.48 | CLOINNGCF_020709535_03465 or CLOINNGCF_020709535_06185 | -
ADPT: Adenine phosphoribosyltransferase | Adenine + 5-Phospho-alpha-D-ribose 1-diphosphate -> AMP + Diphosphate | cytosol | 2.4.2.7, 2.4.2.8 | CLOINNGCF_020709535_03655 | -
CYTD: Cytidine deaminase | Cytidine + H2O + H+ -> Ammonium + Uridine | cytosol | 3.5.4.5 | CLOINNGCF_020709535_15850 | -
CYTDK1: ATP:cytidine 5'-phosphotransferase | ATP + Cytidine -> ADP + CMP + H+ | cytosol | 2.7.1.213, 2.7.1.48 | CLOINNGCF_020709535_03465 or CLOINNGCF_020709535_06185 | -
CYTDK2: Cytidine kinase (GTP) | Cytidine + GTP -> CMP + GDP + H+ | cytosol | 2.7.1.213, 2.7.1.48 | CLOINNGCF_020709535_03465 or CLOINNGCF_020709535_06185 | -
CYTK1: Cytidylate kinase (CMP) | ATP + CMP <-> ADP + CDP | cytosol | 2.7.4.14, 2.7.4.25 | CLOINNGCF_020709535_15980 | -
NDPK3: Nucleoside-diphosphate kinase (ATP:CDP) | ATP + CDP <-> ADP + CTP | cytosol | 2.7.4.6 | CLOINNGCF_020709535_05875 | -
NTPP4: Nucleoside triphosphate pyrophosphorylase (ctp) | CTP + H2O -> CMP + H+ + Diphosphate | cytosol | 3.6.1.65, 3.6.1.8, 3.6.1.9 | CLOINNGCF_020709535_00055 or CLOINNGCF_020709535_21110 | -
RNTR3: Ribonucleoside triphosphate reductase  CTP | CTP + Reduced thioredoxin -> DCTP + H2O + Oxidized thioredoxin | cytosol | 1.17.4.2 | CLOINNGCF_020709535_04145 or CLOINNGCF_020709535_05325 or CLOINNGCF_020709535_16500 | -
DCTPD: DCTP deaminase | DCTP + H2O + H+ -> DUTP + Ammonium | cytosol | 3.5.4.13 | CLOINNGCF_020709535_01400 | -
DUTPDP: DUTP diphosphatase | DUTP + H2O -> DUMP + H+ + Diphosphate | cytosol | 3.6.1.-, 3.6.1.23, 3.6.1.9 | CLOINNGCF_020709535_10935 | -
NTD1: 5'-nucleotidase (dUMP) | DUMP + H2O -> Deoxyuridine + Phosphate | cytosol | 3.1.3.5, 3.1.3.89 | CLOINNGCF_020709535_01380 | -
DURIK1: Deoxyuridine kinase (ATP:Deoxyuridine) | ATP + Deoxyuridine -> ADP + DUMP + H+ | cytosol | 2.7.1.145, 2.7.1.21 | CLOINNGCF_020709535_00980 | -
URIDK2r: Uridylate kinase (dUMP) | ATP + DUMP <-> ADP + DUDP | cytosol | 2.7.4.13, 2.7.4.4, 2.7.4.9 | CLOINNGCF_020709535_00080 or CLOINNGCF_020709535_15980 or CLOINNGCF_020709535_16615 | -
NDPK6: Nucleoside-diphosphate kinase (ATP:dUDP) | ATP + DUDP <-> ADP + DUTP | cytosol | 2.7.4.6 | CLOINNGCF_020709535_05875 | -
NDPK7: Nucleoside-diphosphate kinase (ATP:dCDP) | ATP + DCDP <-> ADP + DCTP | cytosol | 2.7.4.6 | CLOINNGCF_020709535_05875 | -
NTPP3: Nucleoside triphosphate pyrophosphorylase (dctp) | DCTP + H2O -> DCMP + H+ + Diphosphate | cytosol | 3.6.1.12, 3.6.1.65, 3.6.1.9 | CLOINNGCF_020709535_00055 or CLOINNGCF_020709535_01100 or CLOINNGCF_020709535_21110 | -
CYTK2: Cytidylate kinase (dCMP) | ATP + DCMP <-> ADP + DCDP | cytosol | 2.7.4.13, 2.7.4.14, 2.7.4.25 | CLOINNGCF_020709535_15980 | -
PYK4: Pyruvate kinase(4) | CDP + H+ + Phosphoenolpyruvate -> CTP + Pyruvate | cytosol | 2.7.1.40 | CLOINNGCF_020709535_07220 | -
RNDR3: Ribonucleoside-diphosphate reductase (CDP) | CDP + Reduced thioredoxin -> DCDP + H2O + Oxidized thioredoxin | cytosol | 1.17.4.1 | CLOINNGCF_020709535_02430 or CLOINNGCF_020709535_05435 or CLOINNGCF_020709535_07685 or CLOINNGCF_020709535_16500 or CLOINNGCF_020709535_19200 or (CLOINNGCF_020709535_02435 and CLOINNGCF_020709535_02440) | -
DCYTD: Deoxycytidine deaminase | Deoxycytidine + H2O + H+ -> Deoxyuridine + Ammonium | cytosol | 3.5.4.5 | CLOINNGCF_020709535_01400 or CLOINNGCF_020709535_15850 | -
DGK1: Deoxyguanylate kinase (dGMP:ATP) | ATP + DGMP <-> ADP + DGDP | cytosol | 2.7.4.12, 2.7.4.13, 2.7.4.8 | CLOINNGCF_020709535_06995 | -
NDPK5: Nucleoside-diphosphate kinase (ATP:dGDP) | ATP + DGDP <-> ADP + DGTP | cytosol | 2.7.4.6 | CLOINNGCF_020709535_05875 | -
NTPTP1: Nucleoside triphosphate tripolyhydrolase | DGTP + H2O -> Deoxyguanosine + Inorganic triphosphate | cytosol | 3.1.5.1 | CLOINNGCF_020709535_01945 | -
DGUNC: Diguanylate cyclase | 2 GTP -> Cyclic diguanosine monophosphate + 2 Diphosphate | cytosol | - | CLOINNGCF_020709535_03060 or CLOINNGCF_020709535_03985 or CLOINNGCF_020709535_06380 or CLOINNGCF_020709535_06415 or CLOINNGCF_020709535_06755 or CLOINNGCF_020709535_08300 or CLOINNGCF_020709535_08380 or CLOINNGCF_020709535_10675 or CLOINNGCF_020709535_10945 or CLOINNGCF_020709535_13125 or CLOINNGCF_020709535_14220 or CLOINNGCF_020709535_17310 or CLOINNGCF_020709535_17385 or CLOINNGCF_020709535_17600 | -
GTPHs: GTP amine hydrolysis (spontaneous) | GTP + H2O + H+ -> Ammonium + XTP | cytosol | - | none (spontaneous) | -
NTPP11: Nucleoside triphosphate pyrophosphorylase (xtp) | H2O + XTP -> H+ + Diphosphate + Xanthosine 5'-phosphate | cytosol | 3.6.1.-, 3.6.1.66 | CLOINNGCF_020709535_06250 or CLOINNGCF_020709535_10575 | -
GUACYC: Guanylate cyclase | GTP -> 3',5'-Cyclic GMP + Diphosphate | cytosol | 4.6.1.1, 4.6.1.2 | CLOINNGCF_020709535_06280 or CLOINNGCF_020709535_08380 or CLOINNGCF_020709535_14010 or CLOINNGCF_020709535_14220 or CLOINNGCF_020709535_17080 or CLOINNGCF_020709535_17310 | -
PDE4: 3',5'-cyclic-nucleotide phosphodiesterase | 3',5'-Cyclic GMP + H2O -> GMP + H+ | cytosol | 3.1.4.17, 3.1.4.35 | CLOINNGCF_020709535_05495 or CLOINNGCF_020709535_08300 or CLOINNGCF_020709535_08305 or CLOINNGCF_020709535_08380 or CLOINNGCF_020709535_21100 | -
LDGUNPD: Linear diguanylate phosphodiesterase | 5-Phosphoguanylyl(3->5)guanosine + H2O -> 2 GMP + H+ | cytosol | - | CLOINNGCF_020709535_20875 | -
NDPK1: Nucleoside-diphosphate kinase (ATP:GDP) | ATP + GDP <-> ADP + GTP | cytosol | 2.7.4.6 | CLOINNGCF_020709535_05875 | -
NDPK2: Nucleoside-diphosphate kinase (ATP:UDP) | ATP + UDP <-> ADP + UTP | cytosol | 2.7.4.6 | CLOINNGCF_020709535_05875 | -
NTPP8: Nucleoside triphosphate pyrophosphorylase (utp) | H2O + UTP -> H+ + Diphosphate + UMP | cytosol | 3.6.1.8, 3.6.1.9 | CLOINNGCF_020709535_10430 | -
RNTR4: Ribonucleoside triphosphate reductase  UTP | Reduced thioredoxin + UTP -> DUTP + H2O + Oxidized thioredoxin | cytosol | 1.17.4.2 | CLOINNGCF_020709535_04145 or CLOINNGCF_020709535_05325 or CLOINNGCF_020709535_16500 | -
NNATr: Nicotinate-nucleotide adenylyltransferase | ATP + H+ + Nicotinate D-ribonucleotide <-> Deamino-NAD+ + Diphosphate | cytosol | 2.7.7.1, 2.7.7.18 | CLOINNGCF_020709535_11485 | -
NTD7: 5'-nucleotidase (AMP) | AMP + H2O -> Adenosine + Phosphate | cytosol | 3.1.3.5 | CLOINNGCF_020709535_16160 | -
ADNK1: Adenosine kinase | Adenosine + ATP -> ADP + AMP + H+ | cytosol | 2.7.1.20, 2.7.1.74 | CLOINNGCF_020709535_19445 | -
NTP3: Nucleoside-triphosphatase (GTP) | GTP + H2O -> GDP + H+ + Phosphate | cytosol | 3.6.1.15, 3.6.1.5, 3.6.5.1, 3.6.5.2, 3.6.5.3, 3.6.5.4, 3.6.5.5, 3.6.5.6 | CLOINNGCF_020709535_03735 or CLOINNGCF_020709535_11935 or CLOINNGCF_020709535_13360 or CLOINNGCF_020709535_19590 or (CLOINNGCF_020709535_15605 and CLOINNGCF_020709535_19585 and CLOINNGCF_020709535_19590) | -
PYK2: Pyruvate kinase(2) | H+ + Phosphoenolpyruvate + UDP -> Pyruvate + UTP | cytosol | 2.7.1.40 | CLOINNGCF_020709535_07220 | -
PYK3: Pyruvate kinase(3) | GDP + H+ + Phosphoenolpyruvate -> GTP + Pyruvate | cytosol | 2.7.1.40 | CLOINNGCF_020709535_07220 | -
RNDR1: Ribonucleoside-diphosphate reductase (ADP) | ADP + Reduced thioredoxin -> DADP + H2O + Oxidized thioredoxin | cytosol | 1.17.4.1 | CLOINNGCF_020709535_02430 or CLOINNGCF_020709535_05435 or CLOINNGCF_020709535_07685 or CLOINNGCF_020709535_16500 or CLOINNGCF_020709535_19200 or (CLOINNGCF_020709535_02435 and CLOINNGCF_020709535_02440) | -
DADK: Deoxyadenylate kinase | ATP + DAMP <-> ADP + DADP | cytosol | 2.7.4.11, 2.7.4.13, 2.7.4.3 | CLOINNGCF_020709535_19445 | -
NDPK8: Nucleoside-diphosphate kinase (ATP:dADP) | ATP + DADP <-> ADP + DATP | cytosol | 2.7.4.6 | CLOINNGCF_020709535_05875 | -
DATPHs: DATP amine hydrolysis (spontaneous) | DATP + H2O + H+ -> DITP(4-) + Ammonium | cytosol | - | none (spontaneous) | -
NTP11: Nucleoside-triphosphatase (dITP) | DITP(4-) + H2O -> DIDP; 2'-deoxyinosine-5'-diphosphate(3-) + H+ + Phosphate | cytosol | - | CLOINNGCF_020709535_10575 | -
NTPP10: Nucleoside triphosphate pyrophosphorylase (ditp) | DITP(4-) + H2O -> DIMP C10H12N4O7P + H+ + Diphosphate | cytosol | 3.6.1.-, 3.6.1.66 | CLOINNGCF_020709535_06250 or CLOINNGCF_020709535_10575 | -
NTD12: 5'-nucleotidase (dIMP) | DIMP C10H12N4O7P + H2O -> Deoxyinosine + Phosphate | cytosol | - | - | -
NTPP5: Nucleoside triphosphate pyrophosphorylase (datp) | DATP + H2O -> DAMP + H+ + Diphosphate | cytosol | 3.6.1.19, 3.6.1.9 | CLOINNGCF_020709535_01100 | -
RNDR2: Ribonucleoside-diphosphate reductase (GDP) | GDP + Reduced thioredoxin -> DGDP + H2O + Oxidized thioredoxin | cytosol | 1.17.4.1 | CLOINNGCF_020709535_02430 or CLOINNGCF_020709535_05435 or CLOINNGCF_020709535_07685 or CLOINNGCF_020709535_16500 or CLOINNGCF_020709535_19200 or (CLOINNGCF_020709535_02435 and CLOINNGCF_020709535_02440) | -
RNDR4: Ribonucleoside-diphosphate reductase (UDP) | Reduced thioredoxin + UDP -> DUDP + H2O + Oxidized thioredoxin | cytosol | 1.17.4.1 | CLOINNGCF_020709535_02430 or CLOINNGCF_020709535_05435 or CLOINNGCF_020709535_07685 or CLOINNGCF_020709535_16500 or CLOINNGCF_020709535_19200 or (CLOINNGCF_020709535_02435 and CLOINNGCF_020709535_02440) | -
RNTR1: Ribonucleoside triphosphate reductase  ATP | ATP + Reduced thioredoxin -> DATP + H2O + Oxidized thioredoxin | cytosol | 1.17.4.2 | CLOINNGCF_020709535_04145 or CLOINNGCF_020709535_05325 or CLOINNGCF_020709535_16500 | -
RNTR2: Ribonucleoside triphosphate reductase  GTP | GTP + Reduced thioredoxin -> DGTP + H2O + Oxidized thioredoxin | cytosol | 1.17.4.2 | CLOINNGCF_020709535_04145 or CLOINNGCF_020709535_05325 or CLOINNGCF_020709535_16500 | -
XTSNH: Xanthosine hydrolase | H2O + Xanthosine -> D-Ribose + Xanthine | cytosol | 3.2.2.1 | CLOINNGCF_020709535_03185 | -
DTMPK: DTMP kinase | ATP + DTMP <-> ADP + DTDP | cytosol | 2.7.4.12, 2.7.4.13, 2.7.4.9 | CLOINNGCF_020709535_04105 | -
NDPK4: Nucleoside-diphosphate kinase (ATP:dTDP) | ATP + DTDP <-> ADP + DTTP | cytosol | 2.7.4.6 | CLOINNGCF_020709535_05875 | -
NTPP7: Nucleoside triphosphate pyrophosphorylase (dttp) | DTTP + H2O -> DTMP + H+ + Diphosphate | cytosol | 3.6.1.19, 3.6.1.9 | CLOINNGCF_020709535_01100 or CLOINNGCF_020709535_10430 | -
NTD5: 5'-nucleotidase (dTMP) | DTMP + H2O -> Phosphate + Thymidine | cytosol | 3.1.3.35, 3.1.3.5, 3.1.3.89 | CLOINNGCF_020709535_01380 | -
TMDK1: Thymidine kinase (ATP:thymidine) | ATP + Thymidine -> ADP + DTMP + H+ | cytosol | 2.7.1.145, 2.7.1.21 | CLOINNGCF_020709535_00980 | -